# One carbon pool by folate - Francisella tularensis subsp. novicida F6168
KEGG pathway ftd00670
Organism: Francisella tularensis subsp. novicida F6168 (Prokaryotes > Bacteria > other Gammaproteobacteria > Francisella)
The steps and any description are KEGG's general ones. This genome's genes are matched to them by orthology.
Class: Metabolism > Metabolism of cofactors and vitamins

## Reactions
- Tetrahydrofolate <=> 5,10-Methylenetetrahydrofolate. 5,10-Methylenetetrahydrofolate + Glycine + H2O <=> Tetrahydrofolate + L-Serine (R00945, EC 2.1.2.1). Catalysed by glycine hydroxymethyltransferase: AS84_1255.
- Tetrahydrofolate <=> 5,10-Methylenetetrahydrofolate. [Protein]-S8-aminomethyldihydrolipoyllysine + Tetrahydrofolate <=> Dihydrolipoylprotein + 5,10-Methylenetetrahydrofolate + Ammonia (R04125, EC 2.1.2.10). Catalysed by glycine cleavage system T protein (aminomethyltransferase): gcvT (AS84_179).
- 5,10-Methylenetetrahydrofolate <=> Dihydrofolate. dUMP + 5,10-Methylenetetrahydrofolate <=> Dihydrofolate + dTMP (R02101, EC 2.1.1.45). Catalysed by thymidylate synthase: thyA (AS84_1266).
- Dihydrofolate <=> Tetrahydrofolate. Tetrahydrofolate + NAD+ <=> Dihydrofolate + NADH + H+ (R00936, EC 1.5.1.3). Catalysed by dihydrofolate reductase: dfrA (AS84_483).
- Dihydrofolate <=> Tetrahydrofolate. Tetrahydrofolate + NADP+ <=> Dihydrofolate + NADPH + H+ (R00939, EC 1.5.1.3). Catalysed by dihydrofolate reductase: dfrA.
- 5,10-Methenyltetrahydrofolate => Folinic acid. Folinic acid <=> 5,10-Methenyltetrahydrofolate + H2O (R02300, EC 2.1.2.10). Catalysed by glycine cleavage system T protein (aminomethyltransferase): gcvT.
- Folinic acid => 5,10-Methenyltetrahydrofolate. ATP + Folinic acid + H+ <=> ADP + Orthophosphate + 5,10-Methenyltetrahydrofolate (R02301, EC 6.3.3.2). Catalysed by 5-formyltetrahydrofolate cyclo-ligase: AS84_1275.
- 5,10-Methenyltetrahydrofolate => Tetrahydrofolate. 5'-Phosphoribosylglycinamide + 5,10-Methenyltetrahydrofolate + H2O <=> 5'-Phosphoribosyl-N-formylglycinamide + Tetrahydrofolate (R04326, EC 2.1.2.2). Catalysed by phosphoribosylglycinamide formyltransferase 1: AS84_278.
- 10-Formyltetrahydrofolate => Tetrahydrofolate. 10-Formyltetrahydrofolate + H2O <=> Formate + Tetrahydrofolate (R00944, EC 3.5.1.10). Catalysed by formyltetrahydrofolate deformylase: purU (AS84_46).
- 10-Formyltetrahydrofolate => Tetrahydrofolate. L-Methionyl-tRNA + 10-Formyltetrahydrofolate <=> Tetrahydrofolate + N-Formylmethionyl-tRNA (R03940, EC 2.1.2.9). Catalysed by methionyl-tRNA formyltransferase: fmt (AS84_1737).
- 10-Formyltetrahydrofolate <=> Tetrahydrofolate. 10-Formyltetrahydrofolate + 5'-Phosphoribosylglycinamide <=> Tetrahydrofolate + 5'-Phosphoribosyl-N-formylglycinamide (R04325, EC 2.1.2.2). Catalysed by phosphoribosylglycinamide formyltransferase 1: AS84_278.
- 10-Formyltetrahydrofolate <=> Tetrahydrofolate. 10-Formyltetrahydrofolate + 1-(5'-Phosphoribosyl)-5-amino-4-imidazolecarboxamide <=> Tetrahydrofolate + 1-(5'-Phosphoribosyl)-5-formamido-4-imidazolecarboxamide (R04560, EC 2.1.2.3). Catalysed by phosphoribosylaminoimidazolecarboxamide formyltransferase / IMP cyclohydrolase: purH (AS84_536).
- Folate => Tetrahydrofolate. Tetrahydrofolate + 2 NAD+ <=> Folate + 2 NADH + 2 H+ (R00937, EC 1.5.1.3). Catalysed by dihydrofolate reductase: dfrA.
- Folate => Tetrahydrofolate. Tetrahydrofolate + 2 NADP+ <=> Folate + 2 NADPH + 2 H+ (R00940, EC 1.5.1.3). Catalysed by dihydrofolate reductase: dfrA.
- Folate <=> Dihydrofolate. Dihydrofolate + NAD+ <=> Folate + NADH + H+ (R02235, EC 1.5.1.3). Catalysed by dihydrofolate reductase: dfrA.
- Folate <=> Dihydrofolate. Dihydrofolate + NADP+ <=> Folate + NADPH + H+ (R02236, EC 1.5.1.3). Catalysed by dihydrofolate reductase: dfrA.

## Modules complete in this genome
- Glycine cleavage system (M00621)
